Phosphonate and phosphinate metabolism in Thermosediminibacter oceani (strain ATCC BAA-1034 / DSM 16646 / JW/IW-1228P)
Subsystem of Path2Models BMID000000141425, a genome-scale metabolic model of Thermosediminibacter oceani (strain ATCC BAA-1034 / DSM 16646 / JW/IW-1228P). It holds 1 reaction and 1 gene.
The model assigns no subsystems; reactions are grouped by the KEGG pathway of their KEGG reaction, so a group may be only a fragment of its pathway. Arrows are two-way because the pipeline did not curate directions.

- H(+) + CoA + N-acetyl demethylphosphinothricin ⇌ acetyl-CoA(4-) + demethyl-phosphinothricin in the intracellular. acetyl-CoA:demethylphosphinothricin N-acetyltransferase (EC 2.3.1.-), encoded by Toce_0608. KEGG R08871.